Plant polysaccharide degradation in Streptococcus pneumoniae GA41688
Subsystem of AGORA2 Streptococcus pneumoniae GA41688, a genome-scale metabolic model of Streptococcus pneumoniae GA41688, version 2.01. It holds 8 reactions and 2 genes.

reaction | equation | compartment | EC | gene rule | PMID
a-galactosidase (melibiose) | H2O + Melibiose -> D-Galactose + D-glucose | cytosol | 3.2.1.22 | SPAR74_RS13775 or SPAR74_RS12280 | -
a-galactosidase (stachyose) | H2O + Stachyose <-> D-Galactose + Raffinose | cytosol | 3.2.1.22 | SPAR74_RS12280 or SPAR74_RS13775 | -
Raffinose galactohydrolase | H2O + Raffinose -> D-Galactose + Sucrose | cytosol | 3.2.1.22 | SPAR74_RS13775 or SPAR74_RS12280 | -
sucrose hydrolyzing enzyme | H2O + Sucrose -> D-Fructose + D-glucose | cytosol | 3.2.1.26 | - | -
Inulin degradation by beta-2->1-fructanase | 29 H2O + Chicory inulin -> 29 D-Fructose + D-glucose | cytosol | - | - | -
Beta-2-1 fructan degradation, extracellular | 2 H2O + Kestose (2 fru, 1 glc inulin-type fructo-oligosaccharide) -> 2 D-Fructose + D-glucose | extracellular space | 3.2.1.65 | - | -
Beta-2-1 fructan degradation, extracellular | 4 H2O + Kestopentaose (4 fru, 1 glc inulin-type fructo-oligosaccharide) -> 4 D-Fructose + D-glucose | extracellular space | 3.2.1.65 | - | -
Beta-2-1 fructan degradation, extracellular | 3 H2O + Kestotetraose (3 fru, 1 glc inulin-type fructo-oligosaccharide) -> 3 D-Fructose + D-glucose | extracellular space | 3.2.1.65 | - | -

Genes: SPAR74_RS13775, SPAR74_RS12280